draft (petemeng/metagenomics-best-practices): Glyoxylate Metabolism
Organism: an organism or community that the file does not name
5 reactions and 6 genes.
The model file names no subsystems; reactions are grouped by the subsystem or pathway that their identifiers have in BiGG, VMH, KEGG or MetaCyc, so a group may be only a fragment of its pathway.

reaction | equation | compartment | EC | gene rule | PMID
4HGLSD | L 4 Hydroxyglutamate semialdehyde + H2O + NAD+ <=> L erythro 4 Hydroxyglutamate + 2 H+ + NADH | cytosol | 1.2.1.88 | SGB_021__k141_15625_26 | -
Dehydroglycine Hydratase | Dehydroglycine + H2O + H+ => Glyoxylate + Ammonium | cytosol | - | none (spontaneous) | -
Glycolate dehydrogenase (NAD) | Glyoxylate + H+ + NADH => Glycolate + NAD+ | cytosol | 1.1.1.26, 1.1.1.29, 1.1.1.79 | (SGB_021__k141_52569_5 and SGB_021__k141_52569_6) or (SGB_021__k141_52569_4 and SGB_021__k141_52569_5 and SGB_021__k141_52569_6) | -
Glycolate dehydrogenase (NADP) | Glyoxylate + H+ + NADPH => Glycolate + NADP+ | cytosol | 1.1.1.79 | SGB_021__k141_18500_5 | -
Glycerate kinase | ATP + (R)-Glycerate => 3-Phospho-D-glycerate + ADP + H+ | cytosol | 2.7.1.31 | SGB_021__k141_46679_35 | -

Genes: SGB_021__k141_15625_26, SGB_021__k141_46679_35, SGB_021__k141_52569_5, SGB_021__k141_52569_6, SGB_021__k141_52569_4, SGB_021__k141_18500_5